One subsystem of SRR9222294.asm1 (Gibbons-Lab/2021_microbiome_course_data), a genome-scale metabolic model of an organism or community that the file does not name: 5 reactions and 2 genes.
The model file names no subsystems; reactions are grouped by the subsystem or pathway that their identifiers have in BiGG, VMH, KEGG or MetaCyc, so a group may be only a fragment of its pathway.

reaction | equation | compartment | EC | gene rule | PMID
Cadaverine aminotranferase | 1,5-Diaminopentane + 2-Oxoglutarate → L-Glutamate + H2O + H+ + Piperideine | cytosol | - | - | -
5-aminopentanoate:2-oxoglutarate aminotransferase | 5-Aminopentanoate + 2-Oxoglutarate ⇌ L-Glutamate + 5-Oxopentanoate | cytosol | 2.6.1.48 | k79_100_12 | -
Glutarate-semialdehyde:NAD+ oxidoreductase | H2O + Nicotinamide adenine dinucleotide + 5-Oxopentanoate ⇌ Glutarate + 2 H+ + Nicotinamide adenine dinucleotide - reduced | cytosol | 1.2.1.20 | - | -
Glutarate hydroxylase | 2-Oxoglutarate + Glutarate + O2 → (S)-2-Hydroxyglutarate + CO2 + Succinate | cytosol | - | - | -
Piperideine dehydrogenase | 2 H2O + Nicotinamide adenine dinucleotide + Piperideine → 5-Aminopentanoate + H+ + Nicotinamide adenine dinucleotide - reduced | cytosol | 1.5.1 | k79_169_26 | -

Subsystem: Lysine metabolism